Carbon fixation in photosynthetic organisms in Aliarcobacter butzleri RM4018
Subsystem of KBase model GCF_000014025.1, a genome-scale metabolic model of Aliarcobacter butzleri RM4018. It holds 3 reactions and 2 genes.
The model file names no subsystems; reactions are grouped by the subsystem or pathway that their identifiers have in BiGG, VMH, KEGG or MetaCyc, so a group may be only a fragment of its pathway.

1. Sedoheptulose 1,7-bisphosphate D-glyceraldehyde-3-phosphate-lyase, EC 4.1.2.-, 4.1.2.13
   Sedoheptulose 1,7-bisphosphate <-> Glycerone-phosphate + D-Erythrose4-phosphate  (cytosol)
   Genes: fbaA

2. D-Fructose 6-phosphate:D-glyceraldehyde-3-phosphate glycolaldehyde transferase, EC 2.2.1.1
   D-fructose-6-phosphate + Glyceraldehyde3-phosphate <-> D-Xylulose5-phosphate + D-Erythrose4-phosphate  (cytosol)
   Genes: tkt

3. D-fructose-6-phosphate D-erythrose-4-phosphate-lyase (adding phosphate; acetyl-phosphate-forming), EC 4.1.2.22
   Phosphate + D-fructose-6-phosphate -> H2O + Acetylphosphate + D-Erythrose4-phosphate  (cytosol)